Lactobacillus sakei strain RI-517 (Tjmoutinho/Lactobacillus): One carbon pool by folate
Organism: Latilactobacillus sakei
10 reactions and 7 genes.
The model file names no subsystems; reactions are grouped by the subsystem or pathway that their identifiers have in BiGG, VMH, KEGG or MetaCyc, so a group may be only a fragment of its pathway.

reaction | equation | compartment | EC | gene rule | PMID
rxn00907_c: 5,10-methylenetetrahydrofolate:NADP+ oxidoreductase | NADP + 5-10-Methylenetetrahydrofolate ⇌ NADPH + 5-10-Methenyltetrahydrofolate | cytosol | 1.5.1.5 | 1599__SBML_DOTDSBML_DOT__peg_._1364 and 1599__SBML_DOTDSBML_DOT__peg_._1364 | -
rxn01211_c: 5,10-Methenyltetrahydrofolate 5-hydrolase(decyclizing) | H2O + 5-10-Methenyltetrahydrofolate ⇌ H+ + 10-Formyltetrahydrofolate | cytosol | 3.5.4.9 | 1599__SBML_DOTDSBML_DOT__peg_._1802 or (1599__SBML_DOTDSBML_DOT__peg_._1364 and 1599__SBML_DOTDSBML_DOT__peg_._1364) | -
rxn00690_c: Formate:tetrahydrofolate ligase (ADP-forming) | ATP + Formate + Tetrahydrofolate ⇌ ADP + Phosphate + 10-Formyltetrahydrofolate | cytosol | 6.3.4.3 | 1599__SBML_DOTDSBML_DOT__peg_._1802 | -
rxn03005_c: rxn03005 | 2 H+ + Tetrahydrofolate + N-Formyl-GAR ⇌ H2O + 5-10-Methenyltetrahydrofolate + GAR | cytosol | 2.1.2.2 | 1599__SBML_DOTDSBML_DOT__peg_._1377 | -
rxn01652_c: S-Aminomethyldihydrolipoylprotein:(6S)-tetrahydrofolate aminomethyltransferase (ammonia-forming) | H2O + 5-10-Methenyltetrahydrofolate ⇌ H+ + 5-Formyltetrahydrofolate | cytosol | 2.1.2.10 | 1599__SBML_DOTDSBML_DOT__peg_._1377 | -
rxn02283_c: 5-Formyltetrahydrofolate:L-glutamate N-formiminotransferase | L-Glutamate + 5-Formyltetrahydrofolate ⇌ H+ + Tetrahydrofolate + N-Formyl-L-glutamate | cytosol | 2.1.2.5 | 1599__SBML_DOTDSBML_DOT__peg_._1351 | -
rxn00686_c: 5,6,7,8-Tetrahydrofolate:NADP+ oxidoreductase | NADP + Tetrahydrofolate ⇌ NADPH + H+ + Dihydrofolate | cytosol | 1.5.1.3 | 1599__SBML_DOTDSBML_DOT__peg_._751 or 1599__SBML_DOTDSBML_DOT__peg_._895 | -
rxn01602_c: Dihydrofolate:NADP+ oxidoreductase | NADP + Dihydrofolate ⇌ NADPH + H+ + Folate | cytosol | 1.5.1.3 | 1599__SBML_DOTDSBML_DOT__peg_._751 or 1599__SBML_DOTDSBML_DOT__peg_._895 | -
rxn01653_c: 5-Formyltetrahydrofolate cyclo-ligase (ADP-forming) | ATP + 5-Formyltetrahydrofolate → ADP + Phosphate + 5-10-Methenyltetrahydrofolate | cytosol | 6.3.3.2 | 1599__SBML_DOTDSBML_DOT__peg_._407 | -
rxn04954_c: 5-methyltetrahydrofolate:NAD+ oxidoreductase | NADH + H+ + 5-10-Methylenetetrahydrofolate → NAD + 5-Methyltetrahydrofolate | cytosol | 1.5.1.20 | - | -